Reactions with no subsystem in Salmonella enterica subsp enterica serovar Agona str 30 H 04
Subsystem of AGORA2 Salmonella enterica subsp enterica serovar Agona str 30 H 04, a genome-scale metabolic model of Salmonella enterica subsp enterica serovar Agona str 30 H 04, version 2.01. It holds 32 reactions and 22 genes.

- ADP [cytosol] + 4 H+ [periplasm] + phosphate [cytosol] → ATP [cytosol] + H2O [cytosol] + 3 H+ [cytosol]. ATP synthase (four protons for one ATP), periplasmatic, no gene assigned.
- 2 H+ [cytosol] + 0.5 O2 [cytosol] + Ubiquinol-8 [cytosol] → H2O [cytosol] + 2 H+ [periplasm] + Ubiquinone-8 [cytosol]. cytochrome oxidase bd (ubiquinol-8: 2 protons), periplasmatic, no gene assigned.
- Formate [cytosol] + 3 H+ [cytosol] + Ubiquinone-8 [cytosol] → CO2 [cytosol] + 2 H+ [periplasm] + Ubiquinol-8 [cytosol]. formate dehydrogenase (quinone-8: 2 protons), periplasmatic, no gene assigned.
- 2 Fe2+ + H+ + NAD+ ⇌ 2 Fe3+ + NADH in the cytosol. Fe2 NAD oxidoreductase, encoded by SA30_RS08020.
- 0.0079397 10-Formyltetrahydrofolate + 0.0079397 2-Demethylmenaquinone 8 + 0.0079397 5-Methyltetrahydrofolate + 0.0079397 acyl carrier protein + 0.0018061 Peptidoglycan polymer (n subunits) + 0.0079397 Adenosylcobalamin + 0.26756 L-alanine + 0.0079397 S-Adenosyl-L-methionine + 0.1934 L-arginine + 0.14833 L-asparagine + 0.14833 L-aspartate + 41.2914 ATP + 0.0079397 calcium(2+) + 0.0079397 Chloride + 0.0085871 cardiolipin (tetraoctadecanoyl, n-C18:0) + 0.0085871 cardiolipin (14-methyl-hexadecanoyl, anteiso-C17) + 0.0085871 cardiolipin (15-methyl-hexadecanoyl, iso-C17) + 0.0079397 CoA + 0.0079397 Co2+ + 0.025039 core oligosaccharide lipid A + 0.026124 CTP + 0.0079397 Cu2+ + 0.056954 L-cysteine + 0.012872 dATP + 0.014001 dCTP + 0.014001 dGTP + DNA replication + 0.02504 dTDP-L-rhamnose + 0.012872 dTTP + 0.0079397 FAD + 0.0079397 Fe2+ + 0.0079397 Fe3+ + 0.261 L-glutamine + 0.261 L-glutamate + 0.40933 Glycine + 0.0079397 Reduced glutathione + 0.042403 GTP + 41.257 H+ + 0.081948 L-histidine + 0.27043 L-isoleucine + 0.0079397 potassium + 0.02504 KDO(2)-lipid IV(A) with laurate + 0.34746 L-leucine + 0.3237 L-lysine + 0.1135 L-methionine + 0.0079397 magnesium + 0.0079397 Mn2+ + 0.0079397 Menaquinone 8 + 0.0079397 NAD+ + 0.0079397 NADP+ + 0.0085871 phosphatidylethanolamine (dioctadecanoyl, n-C18:0) + 0.0085871 Phosphatidylethanolamine (14-methyl-hexadecanoyl, anteiso-C17) + 0.0085871 Phosphatidylethanolamine (15-methyl-hexadecanoyl, iso-C17) + 0.0085871 Phosphatidylglycerol (dioctadecanoyl, n-C18:0) + 0.0085871 Phosphatidylglycerol (14-methyl-hexadecanoyl, anteiso-C17) + 0.0085871 Phosphatidylglycerol (15-methyl-hexadecanoyl, iso-C17) + 0.17619 L-phenylalanine + 0.0079397 Protoheme + 0.16103 L-proline + Protein biosynthesis + 0.0079397 Putrescine + 0.0079397 Pyridoxal 5-phosphate + 0.0079397 Ubiquinone-8 + 0.0079397 Riboflavin + RNA transcription + 0.21675 L-serine + 0.0079397 Siroheme + 0.0079397 sulfate + 0.0079397 Spermidine + 0.0079397 5,6,7,8-Tetrahydrofolate + 0.0079397 Thiamine diphosphate + 0.18684 L-threonine + 0.054496 L-tryptophan + 0.11104 L-tyrosine + 0.0018061 Undecaprenyl diphosphate + 0.028225 UTP + 0.30772 L-valine + 0.0079397 Zinc → 0.0072242 Peptidoglycan polymer (n-1 subunits) + 41.257 ADP + 0.0079397 apoprotein + Produced biomass + 0.0079397 Cobinamide + 0.0079397 5,6-Dimethylbenzimidazole + 45.354 H2O + 41.2491 phosphate + 0.18489 Diphosphate in the cytosol. bio1, no gene assigned.
- H+ + NADH + Riboflavin → NAD+ + Reduced riboflavin in the cytosol. flavin reductase (NAD) (EC 1.5.1.36, 1.5.1.41), encoded by SA30_RS05345.
- Reduced ferredoxin + NADP+ → Oxidized ferredoxin + H+ + NADPH in the cytosol. frdo (EC 1.18.1.2), encoded by SA30_RS19665 or WP_000796301.1.
- Hydrogen [cytosol] + 2 H+ [cytosol] + Ubiquinone-8 [cytosol] → 2 H+ [periplasm] + Ubiquinol-8 [cytosol]. hydrogenase (ubiquinone-8: 2 protons), periplasmatic, no gene assigned.
- H+ + NADH + Ubiquinone-8 → NAD+ + Ubiquinol-8 in the cytosol. NADH dehydrogenase (ubiquinone-8 ) (EC 1.6.5.3), encoded by SA30_RS21370 or WP_000211053.1.
- 4.5 H+ [cytosol] + NADH [cytosol] + Ubiquinone-8 [cytosol] → 3.5 H+ [periplasm] + NAD+ [cytosol] + Ubiquinol-8 [cytosol]. NADH dehydrogenase (ubiquinone-8 & 3.5 protons), periplasmatic, no gene assigned.
- 2 H+ [cytosol] + Nitrate [cytosol] + Ubiquinol-8 [cytosol] → H2O [cytosol] + 2 H+ [periplasm] + Nitrite [cytosol] + Ubiquinone-8 [cytosol]. Nitrate reductase (Ubiquinol-8), periplasmatic, no gene assigned.
- 6 Ferricytochrome c + 2 H2O + Ammonium ⇌ 6 Ferrocytochrome C + 8 H+ + Nitrite in the cytosol. Cytochrome c nitrite reductase (EC 1.7.2.2), encoded by SA30_RS15355.
- Nitrate [periplasm] + Ubiquinol-8 [cytosol] → H2O [periplasm] + Nitrite [periplasm] + Ubiquinone-8 [cytosol]. Respiratory nitrate reductase, periplasmic (Ubiquinol), periplasmatic, no gene assigned.
- 2 H+ [periplasm] + 3 Menaquinol 8 [cytosol] + Nitrite [periplasm] → 2 H2O [periplasm] + 3 Menaquinone 8 [cytosol] + Ammonium [periplasm]. Ammonia-forming cytochrome c nitrite reductase, periplasmic (Menaquinol), periplasmatic, no gene assigned.
- Hydrogen [cytosol] + 2 H+ [cytosol] + Menaquinone 8 [cytosol] → 2 H+ [periplasm] + Menaquinol 8 [cytosol]. Hydrogenase (menaquinone8: 2 protons), periplasmatic, no gene assigned.
- 4 H+ [cytosol] + Menaquinol 8 [cytosol] + 0.5 O2 [cytosol] → H2O [cytosol] + 4 H+ [periplasm] + Menaquinone 8 [cytosol]. Cytochrome oxidase, proton pump (Menaquinol), periplasmatic, no gene assigned.
- H+ + Menaquinone 8 + NADH → Menaquinol 8 + NAD+ in the cytosol. NADH dehydrogenase (menaquinone-8 & 0 protons) (EC 1.6.5.3), encoded by SA30_RS21370 or WP_000211053.1.
- 2 H+ [cytosol] + Menaquinol 8 [cytosol] + 0.5 O2 [cytosol] → H2O [cytosol] + 2 H+ [periplasm] + Menaquinone 8 [cytosol]. cytochrome oxidase bd (menaquinol-8: 2 protons), periplasmatic, no gene assigned.
- Dimethyl sulfoxide + Menaquinol 8 → Dimethyl sulfide + H2O + Menaquinone 8 in the cytosol. Dimethyl sulfoxide reductase (Menaquinol 8) (EC 1.8.5.3), encoded by (SA30_RS11255 or SA30_RS10565 or SA30_RS04525) and (SA30_RS11250 or SA30_RS10560) and (SA30_RS11245 or SA30_RS10555 or SA30_RS18925).
- Dimethyl sulfoxide [periplasm] + Menaquinol 8 [cytosol] → Dimethyl sulfide [periplasm] + H2O [periplasm] + Menaquinone 8 [cytosol]. Dimethyl sulfoxide reductase (Menaquinol), periplasmatic, no gene assigned.
- 2 H+ [cytosol] + Menaquinol 8 [cytosol] + Nitrate [cytosol] → H2O [cytosol] + 2 H+ [periplasm] + Menaquinone 8 [cytosol] + Nitrite [cytosol]. Nitrate reductase (Menaquinol-8), periplasmatic, no gene assigned.
- Menaquinol 8 [cytosol] + Nitrate [periplasm] → H2O [periplasm] + Menaquinone 8 [cytosol] + Nitrite [periplasm]. Respiratory nitrate reductase, periplasmic (Menaquinol), periplasmatic, no gene assigned.
- 2 H+ [periplasm] + Nitrite [periplasm] + 3 Ubiquinol-8 [cytosol] → 2 H2O [periplasm] + Ammonium [periplasm] + 3 Ubiquinone-8 [cytosol]. Ammonia-forming cytochrome c nitrite reductase, periplasmic (Ubiquinol), periplasmatic, no gene assigned.
- H+ + Menaquinol 8 + Trimethylamine N-oxide → H2O + Menaquinone 8 + trimethylamine in the cytosol. Trimethylamine N-oxide reductase (menaquinol 8) (EC 1.6.6.9), encoded by (SA30_RS10560 or SA30_RS11250) and (SA30_RS11255 or SA30_RS04525 or SA30_RS10565) and (SA30_RS18925 or SA30_RS10555 or SA30_RS11245).
- H+ [periplasm] + Menaquinol 8 [cytosol] + Trimethylamine N-oxide [periplasm] → H2O [periplasm] + Menaquinone 8 [cytosol] + trimethylamine [periplasm]. Trimethylamine N-oxide reductase menaquinol 8 (extracellular) irreversible, periplasmatic, no gene assigned.
- 2-Demethylmenaquinol 8 [cytosol] + H+ [periplasm] + Trimethylamine N-oxide [periplasm] ⇌ 2-Demethylmenaquinone 8 [cytosol] + H2O [periplasm] + trimethylamine [periplasm]. Trimethylamine N-oxide reductase demethylmenaquinol 8 (extracellular), periplasmatic, no gene assigned.
- 2-Demethylmenaquinone 8 + Hydrogen → 2-Demethylmenaquinol 8 in the cytosol. Hydrogenase (Demethylmenaquinone-8: 2 protons) (EC 1.12.99.6), encoded by (SA30_RS00265 or SA30_RS15065 or SA30_RS13750) and (SA30_RS13755 or SA30_RS15060 or SA30_RS00250).
- 2-Demethylmenaquinol 8 + Dimethyl sulfoxide → 2-Demethylmenaquinone 8 + Dimethyl sulfide + H2O in the cytosol. Dimethyl sulfoxide reductase (Demethylmenaquinol 8) (EC 1.8.5.3), encoded by (SA30_RS11245 or SA30_RS10555 or SA30_RS18925) and (SA30_RS11255 or SA30_RS04525 or SA30_RS10565) and (SA30_RS10560 or SA30_RS11250).
- 2-Demethylmenaquinone 8 + H+ + NADH → 2-Demethylmenaquinol 8 + NAD+ in the cytosol. NADH dehydrogenase (demethylmenaquinone-8 & 0 protons) (EC 1.6.5.3), encoded by WP_000211053.1 or SA30_RS21370.
- 2-Demethylmenaquinol 8 [cytosol] + Dimethyl sulfoxide [periplasm] → 2-Demethylmenaquinone 8 [cytosol] + Dimethyl sulfide [periplasm] + H2O [periplasm]. Dimethyl sulfoxide reductase (2-demethylmenaquinone), periplasmatic, no gene assigned.
- 2-Demethylmenaquinol 8 + H+ + Trimethylamine N-oxide → 2-Demethylmenaquinone 8 + H2O + trimethylamine in the cytosol. Trimethylamine N-oxide reductase (demethylmenaquinol 8) (EC 1.6.6.9), encoded by (SA30_RS11250 or SA30_RS10560) and (SA30_RS11255 or SA30_RS04525 or SA30_RS10565) and (SA30_RS11245 or SA30_RS10555 or SA30_RS18925).
- Glycerol 3-phosphate + Chinone ⇌ Dihydroxyacetone phosphate + Hydroquinone in the cytosol. sn-glycerol 3-phosphate:quinone oxidoreductase, encoded by WP_000448178.1.

Genes: SA30_RS11255, SA30_RS10565, SA30_RS04525, SA30_RS11250, SA30_RS10560, SA30_RS11245, SA30_RS10555, SA30_RS18925, SA30_RS08020, SA30_RS05345, SA30_RS19665, WP_000796301.1, SA30_RS00265, SA30_RS15065, SA30_RS13750, SA30_RS13755, SA30_RS15060, SA30_RS00250, SA30_RS21370, WP_000211053.1, SA30_RS15355, WP_000448178.1